A KEGG organism pathway
Organism: Penaeus chinensis (fleshy prawn) (Eukaryotes > Animals > other Arthropods > Crustaceans) (part 1 of 10)
Derived from the reference map by orthology, which does not show that the pathway is active here.

Reaction sequence 1
1) Acetyl-[acyl-carrier protein] + Malonyl-[acyl-carrier protein] <=> Acetoacetyl-[acp]. Acetyl-[acyl-carrier protein] + Malonyl-[acyl-carrier protein] <=> Acetoacetyl-[acp] + CO2 + Acyl-carrier protein (R04355, EC 2.3.1.179, 2.3.1.85). Catalysed by fatty acid synthase, animal type: FASN1 (125033471); 3-oxoacyl-[acyl-carrier-protein] synthase II: 125027301.
2) Acetoacetyl-[acp] <=> (3R)-3-Hydroxybutanoyl-[acyl-carrier protein]. (3R)-3-Hydroxybutanoyl-[acyl-carrier protein] + NADP+ <=> Acetoacetyl-[acp] + NADPH + H+ (R04533, EC 1.1.1.100, 2.3.1.85). Catalysed by 3-oxoacyl-[acyl-carrier protein] reductase: 125037840; fatty acid synthase, animal type: FASN1.
3) (3R)-3-Hydroxybutanoyl-[acyl-carrier protein] <=> But-2-enoyl-[acyl-carrier protein]. (3R)-3-Hydroxybutanoyl-[acyl-carrier protein] <=> But-2-enoyl-[acyl-carrier protein] + H2O (R04428, EC 2.3.1.85, 4.2.1.-). Catalysed by fatty acid synthase, animal type: FASN1; 3-hydroxyacyl-thioester dehydratase, animal type: 125028775.
4) But-2-enoyl-[acyl-carrier protein] <=> Butyryl-[acp]. Butyryl-[acp] + NADP+ <=> But-2-enoyl-[acyl-carrier protein] + NADPH + H+ (R04430, EC 2.3.1.85, 1.3.1.-). Catalysed by fatty acid synthase, animal type: FASN1; mitochondrial enoyl-[acyl-carrier protein] reductase / trans-2-enoyl-CoA reductase: 125038091.
5) Butyryl-[acp] + Malonyl-[acyl-carrier protein] <=> 3-Oxohexanoyl-[acp]. Butyryl-[acp] + Malonyl-[acyl-carrier protein] <=> 3-Oxohexanoyl-[acp] + CO2 + Acyl-carrier protein (R04952, EC 2.3.1.179, 2.3.1.85). Catalysed by fatty acid synthase, animal type: FASN1; 3-oxoacyl-[acyl-carrier-protein] synthase II: 125027301.
6) 3-Oxohexanoyl-[acp] <=> (3R)-3-Hydroxyhexanoyl-[acyl-carrier protein]. (3R)-3-Hydroxyhexanoyl-[acyl-carrier protein] + NADP+ <=> 3-Oxohexanoyl-[acp] + NADPH + H+ (R04953, EC 1.1.1.100, 2.3.1.85). Catalysed by 3-oxoacyl-[acyl-carrier protein] reductase: 125037840; fatty acid synthase, animal type: FASN1.
7) (3R)-3-Hydroxyhexanoyl-[acyl-carrier protein] <=> trans-Hex-2-enoyl-[acp]. (3R)-3-Hydroxyhexanoyl-[acyl-carrier protein] <=> trans-Hex-2-enoyl-[acp] + H2O (R04954, EC 2.3.1.85, 4.2.1.-). Catalysed by fatty acid synthase, animal type: FASN1; 3-hydroxyacyl-thioester dehydratase, animal type: 125028775.
8) trans-Hex-2-enoyl-[acp] <=> Hexanoyl-[acp]. Hexanoyl-[acp] + NADP+ <=> trans-Hex-2-enoyl-[acp] + NADPH + H+ (R04956, EC 2.3.1.85, 1.3.1.-). Catalysed by fatty acid synthase, animal type: FASN1; mitochondrial enoyl-[acyl-carrier protein] reductase / trans-2-enoyl-CoA reductase: 125038091.
9) Hexanoyl-[acp] + Malonyl-[acyl-carrier protein] <=> 3-Oxooctanoyl-[acp]. Hexanoyl-[acp] + Malonyl-[acyl-carrier protein] <=> 3-Oxooctanoyl-[acp] + CO2 + Acyl-carrier protein (R04957, EC 2.3.1.179, 2.3.1.85). Catalysed by fatty acid synthase, animal type: FASN1; 3-oxoacyl-[acyl-carrier-protein] synthase II: 125027301.
10) 3-Oxooctanoyl-[acp] <=> (3R)-3-Hydroxyoctanoyl-[acyl-carrier protein]. (3R)-3-Hydroxyoctanoyl-[acyl-carrier protein] + NADP+ <=> 3-Oxooctanoyl-[acp] + NADPH + H+ (R04536, EC 1.1.1.100, 2.3.1.85). Catalysed by 3-oxoacyl-[acyl-carrier protein] reductase: 125037840; fatty acid synthase, animal type: FASN1.
11) (3R)-3-Hydroxyoctanoyl-[acyl-carrier protein] <=> trans-Oct-2-enoyl-[acp]. (3R)-3-Hydroxyoctanoyl-[acyl-carrier protein] <=> trans-Oct-2-enoyl-[acp] + H2O (R04537, EC 2.3.1.85, 4.2.1.-). Catalysed by fatty acid synthase, animal type: FASN1; 3-hydroxyacyl-thioester dehydratase, animal type: 125028775.
12) trans-Oct-2-enoyl-[acp] <=> Octanoyl-[acp]. Octanoyl-[acp] + NADP+ <=> trans-Oct-2-enoyl-[acp] + NADPH + H+ (R04959, EC 2.3.1.85, 1.3.1.-). Catalysed by fatty acid synthase, animal type: FASN1; mitochondrial enoyl-[acyl-carrier protein] reductase / trans-2-enoyl-CoA reductase: 125038091.
13) Octanoyl-[acp] + Malonyl-[acyl-carrier protein] <=> 3-Oxodecanoyl-[acp]. Octanoyl-[acp] + Malonyl-[acyl-carrier protein] <=> 3-Oxodecanoyl-[acp] + CO2 + Acyl-carrier protein (R04960, EC 2.3.1.179, 2.3.1.85). Catalysed by fatty acid synthase, animal type: FASN1; 3-oxoacyl-[acyl-carrier-protein] synthase II: 125027301.
14) 3-Oxodecanoyl-[acp] <=> (3R)-3-Hydroxydecanoyl-[acyl-carrier protein]. (3R)-3-Hydroxydecanoyl-[acyl-carrier protein] + NADP+ <=> 3-Oxodecanoyl-[acp] + NADPH (R04534, EC 1.1.1.100, 2.3.1.85). Catalysed by 3-oxoacyl-[acyl-carrier protein] reductase: 125037840; fatty acid synthase, animal type: FASN1.
15) (3R)-3-Hydroxydecanoyl-[acyl-carrier protein] <=> trans-Dec-2-enoyl-[acp]. (3R)-3-Hydroxydecanoyl-[acyl-carrier protein] <=> trans-Dec-2-enoyl-[acp] + H2O (R04535, EC 2.3.1.85, 4.2.1.-). Catalysed by fatty acid synthase, animal type: FASN1; 3-hydroxyacyl-thioester dehydratase, animal type: 125028775.
16) trans-Dec-2-enoyl-[acp] <=> Decanoyl-[acp]. Decanoyl-[acp] + NADP+ <=> trans-Dec-2-enoyl-[acp] + NADPH + H+ (R04962, EC 2.3.1.85, 1.3.1.-). Catalysed by fatty acid synthase, animal type: FASN1; mitochondrial enoyl-[acyl-carrier protein] reductase / trans-2-enoyl-CoA reductase: 125038091.
17) Decanoyl-[acp] + Malonyl-[acyl-carrier protein] <=> 3-Oxododecanoyl-[acp]. Decanoyl-[acp] + Malonyl-[acyl-carrier protein] <=> 3-Oxododecanoyl-[acp] + CO2 + Acyl-carrier protein (R04963, EC 2.3.1.179, 2.3.1.85). Catalysed by fatty acid synthase, animal type: FASN1; 3-oxoacyl-[acyl-carrier-protein] synthase II: 125027301.
18) 3-Oxododecanoyl-[acp] <=> (3R)-3-Hydroxydodecanoyl-[acyl-carrier protein]. (3R)-3-Hydroxydodecanoyl-[acyl-carrier protein] + NADP+ <=> 3-Oxododecanoyl-[acp] + NADPH + H+ (R04964, EC 1.1.1.100, 2.3.1.85). Catalysed by 3-oxoacyl-[acyl-carrier protein] reductase: 125037840; fatty acid synthase, animal type: FASN1.
19) (3R)-3-Hydroxydodecanoyl-[acyl-carrier protein] <=> trans-Dodec-2-enoyl-[acp]. (3R)-3-Hydroxydodecanoyl-[acyl-carrier protein] <=> trans-Dodec-2-enoyl-[acp] + H2O (R04965, EC 2.3.1.85, 4.2.1.-). Catalysed by fatty acid synthase, animal type: FASN1; 3-hydroxyacyl-thioester dehydratase, animal type: 125028775.
20) trans-Dodec-2-enoyl-[acp] <=> Dodecanoyl-[acyl-carrier protein]. Dodecanoyl-[acyl-carrier protein] + NADP+ <=> trans-Dodec-2-enoyl-[acp] + NADPH + H+ (R04725, EC 2.3.1.85, 1.3.1.-). Catalysed by fatty acid synthase, animal type: FASN1; mitochondrial enoyl-[acyl-carrier protein] reductase / trans-2-enoyl-CoA reductase: 125038091.
21) Dodecanoyl-[acyl-carrier protein] + Malonyl-[acyl-carrier protein] <=> 3-Oxotetradecanoyl-[acp]. Dodecanoyl-[acyl-carrier protein] + Malonyl-[acyl-carrier protein] <=> 3-Oxotetradecanoyl-[acp] + CO2 + Acyl-carrier protein (R04726, EC 2.3.1.179, 2.3.1.85). Catalysed by fatty acid synthase, animal type: FASN1; 3-oxoacyl-[acyl-carrier-protein] synthase II: 125027301.
22) 3-Oxotetradecanoyl-[acp] <=> (3R)-3-Hydroxytetradecanoyl-[acyl-carrier protein]. (3R)-3-Hydroxytetradecanoyl-[acyl-carrier protein] + NADP+ <=> 3-Oxotetradecanoyl-[acp] + NADPH + H+ (R04566, EC 1.1.1.100, 2.3.1.85). Catalysed by 3-oxoacyl-[acyl-carrier protein] reductase: 125037840; fatty acid synthase, animal type: FASN1.
23) (3R)-3-Hydroxytetradecanoyl-[acyl-carrier protein] <=> trans-Tetradec-2-enoyl-[acp]. (3R)-3-Hydroxytetradecanoyl-[acyl-carrier protein] <=> trans-Tetradec-2-enoyl-[acp] + H2O (R04568, EC 2.3.1.85, 4.2.1.-). Catalysed by fatty acid synthase, animal type: FASN1; 3-hydroxyacyl-thioester dehydratase, animal type: 125028775.
24) trans-Tetradec-2-enoyl-[acp] <=> Tetradecanoyl-[acp]. Tetradecanoyl-[acp] + NADP+ <=> trans-Tetradec-2-enoyl-[acp] + NADPH + H+ (R04967, EC 2.3.1.85, 1.3.1.-). Catalysed by fatty acid synthase, animal type: FASN1; mitochondrial enoyl-[acyl-carrier protein] reductase / trans-2-enoyl-CoA reductase: 125038091.
25) Tetradecanoyl-[acp] + Malonyl-[acyl-carrier protein] <=> 3-Oxohexadecanoyl-[acp]. Tetradecanoyl-[acp] + Malonyl-[acyl-carrier protein] <=> 3-Oxohexadecanoyl-[acp] + CO2 + Acyl-carrier protein (R04968, EC 2.3.1.179, 2.3.1.85). Catalysed by fatty acid synthase, animal type: FASN1; 3-oxoacyl-[acyl-carrier-protein] synthase II: 125027301.
26) 3-Oxohexadecanoyl-[acp] <=> (3R)-3-Hydroxypalmitoyl-[acyl-carrier protein]. (3R)-3-Hydroxypalmitoyl-[acyl-carrier protein] + NADP+ <=> 3-Oxohexadecanoyl-[acp] + NADPH + H+ (R04543, EC 1.1.1.100, 2.3.1.85). Catalysed by 3-oxoacyl-[acyl-carrier protein] reductase: 125037840; fatty acid synthase, animal type: FASN1.
27) (3R)-3-Hydroxypalmitoyl-[acyl-carrier protein] <=> trans-Hexadec-2-enoyl-[acp]. (3R)-3-Hydroxypalmitoyl-[acyl-carrier protein] <=> trans-Hexadec-2-enoyl-[acp] + H2O (R04544, EC 2.3.1.85, 4.2.1.-). Catalysed by fatty acid synthase, animal type: FASN1; 3-hydroxyacyl-thioester dehydratase, animal type: 125028775.
28) trans-Hexadec-2-enoyl-[acp] <=> Hexadecanoyl-[acp]. Hexadecanoyl-[acp] + NADP+ <=> trans-Hexadec-2-enoyl-[acp] + NADPH + H+ (R04970, EC 2.3.1.85, 1.3.1.-). Catalysed by fatty acid synthase, animal type: FASN1; mitochondrial enoyl-[acyl-carrier protein] reductase / trans-2-enoyl-CoA reductase: 125038091.

Reaction sequence 2
1) Palmitoyl-CoA <=> trans-Hexadec-2-enoyl-CoA. Palmitoyl-CoA + FAD <=> trans-Hexadec-2-enoyl-CoA + FADH2 (R01279, EC 1.3.3.6, 1.3.8.7, 1.3.8.8, 1.3.8.9). Catalysed by acyl-CoA oxidase: 125025385, 125025497, 125039773, 125040653, 125047784; acyl-CoA dehydrogenase: Mcad (125040766); long-chain-acyl-CoA dehydrogenase: 125047101; very long chain acyl-CoA dehydrogenase: Acadvl (125031151).
2) trans-Hexadec-2-enoyl-CoA <=> (S)-3-Hydroxyhexadecanoyl-CoA. (S)-3-Hydroxyhexadecanoyl-CoA <=> trans-Hexadec-2-enoyl-CoA + H2O (R04738, EC 4.2.1.17). Catalysed by enoyl-CoA hydratase: Echs1 (125046204); enoyl-CoA hydratase / long-chain 3-hydroxyacyl-CoA dehydrogenase: Mtpalpha (125039425).
3) (S)-3-Hydroxyhexadecanoyl-CoA <=> 3-Oxopalmitoyl-CoA. (S)-3-Hydroxyhexadecanoyl-CoA + NAD+ <=> 3-Oxopalmitoyl-CoA + NADH + H+ (R04737, EC 1.1.1.211, 1.1.1.35). Catalysed by 3-hydroxyacyl-CoA dehydrogenase: 125032940; enoyl-CoA hydratase / long-chain 3-hydroxyacyl-CoA dehydrogenase: Mtpalpha.
4) 3-Oxopalmitoyl-CoA <=> Tetradecanoyl-CoA + Acetyl-CoA. Tetradecanoyl-CoA + Acetyl-CoA <=> CoA + 3-Oxopalmitoyl-CoA (R03991, EC 2.3.1.16). Catalysed by acetyl-CoA acyltransferase 2: yip2 (125026378); acetyl-CoA acyltransferase: Mtpbeta (125030657).
5) Tetradecanoyl-CoA <=> trans-Tetradec-2-enoyl-CoA. Tetradecanoyl-CoA + FAD <=> trans-Tetradec-2-enoyl-CoA + FADH2 (R03990, EC 1.3.3.6, 1.3.8.7, 1.3.8.8, 1.3.8.9). Catalysed by acyl-CoA oxidase: 125025385, 125025497, 125039773, 125040653, 125047784; acyl-CoA dehydrogenase: Mcad; long-chain-acyl-CoA dehydrogenase: 125047101; very long chain acyl-CoA dehydrogenase: Acadvl.
6) trans-Tetradec-2-enoyl-CoA <=> (S)-3-Hydroxytetradecanoyl-CoA. (S)-3-Hydroxytetradecanoyl-CoA <=> trans-Tetradec-2-enoyl-CoA + H2O (R04740, EC 4.2.1.17). Catalysed by enoyl-CoA hydratase: Echs1; enoyl-CoA hydratase / long-chain 3-hydroxyacyl-CoA dehydrogenase: Mtpalpha.
7) (S)-3-Hydroxytetradecanoyl-CoA <=> 3-Oxotetradecanoyl-CoA. (S)-3-Hydroxytetradecanoyl-CoA + NAD+ <=> 3-Oxotetradecanoyl-CoA + NADH (R04739, EC 1.1.1.211, 1.1.1.35). Catalysed by 3-hydroxyacyl-CoA dehydrogenase: 125032940; enoyl-CoA hydratase / long-chain 3-hydroxyacyl-CoA dehydrogenase: Mtpalpha.
8) 3-Oxotetradecanoyl-CoA <=> Lauroyl-CoA + Acetyl-CoA. Lauroyl-CoA + Acetyl-CoA <=> CoA + 3-Oxotetradecanoyl-CoA (R03858, EC 2.3.1.16). Catalysed by acetyl-CoA acyltransferase 2: yip2; acetyl-CoA acyltransferase: Mtpbeta.
9) Lauroyl-CoA <=> 2-trans-Dodecenoyl-CoA. Lauroyl-CoA + FAD <=> 2-trans-Dodecenoyl-CoA + FADH2 (R03857, EC 1.3.3.6, 1.3.8.7, 1.3.8.8). Catalysed by acyl-CoA oxidase: 125025385, 125025497, 125039773, 125040653, 125047784; acyl-CoA dehydrogenase: Mcad; long-chain-acyl-CoA dehydrogenase: 125047101.
10) 2-trans-Dodecenoyl-CoA <=> (S)-3-Hydroxydodecanoyl-CoA. (S)-3-Hydroxydodecanoyl-CoA <=> 2-trans-Dodecenoyl-CoA + H2O (R04170, EC 4.2.1.17). Catalysed by enoyl-CoA hydratase: Echs1; enoyl-CoA hydratase / long-chain 3-hydroxyacyl-CoA dehydrogenase: Mtpalpha.
11) (S)-3-Hydroxydodecanoyl-CoA <=> 3-Oxododecanoyl-CoA. (S)-3-Hydroxydodecanoyl-CoA + NAD+ <=> 3-Oxododecanoyl-CoA + NADH + H+ (R04741, EC 1.1.1.211, 1.1.1.35). Catalysed by 3-hydroxyacyl-CoA dehydrogenase: 125032940; enoyl-CoA hydratase / long-chain 3-hydroxyacyl-CoA dehydrogenase: Mtpalpha.
12) 3-Oxododecanoyl-CoA <=> Decanoyl-CoA + Acetyl-CoA. Decanoyl-CoA + Acetyl-CoA <=> CoA + 3-Oxododecanoyl-CoA (R04742, EC 2.3.1.16). Catalysed by acetyl-CoA acyltransferase 2: yip2; acetyl-CoA acyltransferase: Mtpbeta.
13) Decanoyl-CoA <=> trans-Dec-2-enoyl-CoA. Decanoyl-CoA + FAD <=> trans-Dec-2-enoyl-CoA + FADH2 (R04754, EC 1.3.3.6, 1.3.8.7, 1.3.8.8). Catalysed by acyl-CoA oxidase: 125025385, 125025497, 125039773, 125040653, 125047784; acyl-CoA dehydrogenase: Mcad; long-chain-acyl-CoA dehydrogenase: 125047101.
14) trans-Dec-2-enoyl-CoA <=> (S)-Hydroxydecanoyl-CoA. (S)-Hydroxydecanoyl-CoA <=> trans-Dec-2-enoyl-CoA + H2O (R04744, EC 4.2.1.17). Catalysed by enoyl-CoA hydratase: Echs1; enoyl-CoA hydratase / long-chain 3-hydroxyacyl-CoA dehydrogenase: Mtpalpha.
15) (S)-Hydroxydecanoyl-CoA <=> 3-Oxodecanoyl-CoA. (S)-Hydroxydecanoyl-CoA + NAD+ <=> 3-Oxodecanoyl-CoA + NADH + H+ (R04743, EC 1.1.1.211, 1.1.1.35). Catalysed by 3-hydroxyacyl-CoA dehydrogenase: 125032940; enoyl-CoA hydratase / long-chain 3-hydroxyacyl-CoA dehydrogenase: Mtpalpha.
16) 3-Oxodecanoyl-CoA <=> Octanoyl-CoA + Acetyl-CoA. Octanoyl-CoA + Acetyl-CoA <=> CoA + 3-Oxodecanoyl-CoA (R03778, EC 2.3.1.16). Catalysed by acetyl-CoA acyltransferase 2: yip2; acetyl-CoA acyltransferase: Mtpbeta.
17) Octanoyl-CoA <=> trans-Oct-2-enoyl-CoA. Octanoyl-CoA + FAD <=> trans-Oct-2-enoyl-CoA + FADH2 (R03777, EC 1.3.3.6, 1.3.8.7, 1.3.8.8). Catalysed by acyl-CoA oxidase: 125025385, 125025497, 125039773, 125040653, 125047784; acyl-CoA dehydrogenase: Mcad; long-chain-acyl-CoA dehydrogenase: 125047101.
18) trans-Oct-2-enoyl-CoA <=> (S)-3-Hydroxyoctanoyl-CoA. (S)-3-Hydroxyoctanoyl-CoA <=> trans-Oct-2-enoyl-CoA + H2O (R04746, EC 4.2.1.17). Catalysed by enoyl-CoA hydratase: Echs1; enoyl-CoA hydratase / long-chain 3-hydroxyacyl-CoA dehydrogenase: Mtpalpha.
19) (S)-3-Hydroxyoctanoyl-CoA <=> 3-Oxooctanoyl-CoA. (S)-3-Hydroxyoctanoyl-CoA + NAD+ <=> 3-Oxooctanoyl-CoA + NADH + H+ (R04745, EC 1.1.1.211, 1.1.1.35). Catalysed by 3-hydroxyacyl-CoA dehydrogenase: 125032940; enoyl-CoA hydratase / long-chain 3-hydroxyacyl-CoA dehydrogenase: Mtpalpha.
20) 3-Oxooctanoyl-CoA <=> Hexanoyl-CoA + Acetyl-CoA. Hexanoyl-CoA + Acetyl-CoA <=> CoA + 3-Oxooctanoyl-CoA (R04747, EC 2.3.1.16). Catalysed by acetyl-CoA acyltransferase 2: yip2; acetyl-CoA acyltransferase: Mtpbeta.
21) Hexanoyl-CoA <=> trans-Hex-2-enoyl-CoA. Hexanoyl-CoA + FAD <=> trans-Hex-2-enoyl-CoA + FADH2 (R04751, EC 1.3.3.6, 1.3.8.1, 1.3.8.5, 1.3.8.7, 1.3.8.8). Catalysed by acyl-CoA oxidase: 125025385, 125025497, 125039773, 125040653, 125047784; butyryl-CoA dehydrogenase: Arc42 (125038733); acyl-CoA dehydrogenase: Mcad; long-chain-acyl-CoA dehydrogenase: 125047101; short-chain 2-methylacyl-CoA dehydrogenase: 125037738.
22) trans-Hex-2-enoyl-CoA <=> (S)-Hydroxyhexanoyl-CoA. (S)-Hydroxyhexanoyl-CoA <=> trans-Hex-2-enoyl-CoA + H2O (R04749, EC 4.2.1.17). Catalysed by enoyl-CoA hydratase: Echs1; enoyl-CoA hydratase / long-chain 3-hydroxyacyl-CoA dehydrogenase: Mtpalpha.
23) (S)-Hydroxyhexanoyl-CoA <=> 3-Oxohexanoyl-CoA. (S)-Hydroxyhexanoyl-CoA + NAD+ <=> 3-Oxohexanoyl-CoA + NADH + H+ (R04748, EC 1.1.1.211, 1.1.1.35). Catalysed by 3-hydroxyacyl-CoA dehydrogenase: 125032940; enoyl-CoA hydratase / long-chain 3-hydroxyacyl-CoA dehydrogenase: Mtpalpha.
24) 3-Oxohexanoyl-CoA <=> Butanoyl-CoA + Acetyl-CoA. Acetyl-CoA + Butanoyl-CoA <=> CoA + 3-Oxohexanoyl-CoA (R01177, EC 2.3.1.16, 2.3.1.9). Catalysed by acetyl-CoA C-acetyltransferase: Acat1 (125026514), Acat2 (125033389); acetyl-CoA acyltransferase 2: yip2; acetyl-CoA acyltransferase: Mtpbeta.
25) Butanoyl-CoA <=> Crotonoyl-CoA. Butanoyl-CoA + FAD <=> FADH2 + Crotonoyl-CoA (R01175, EC 1.3.3.6, 1.3.8.1, 1.3.8.7). Catalysed by acyl-CoA oxidase: 125025385, 125025497, 125039773, 125040653, 125047784; butyryl-CoA dehydrogenase: Arc42; acyl-CoA dehydrogenase: Mcad; short-chain 2-methylacyl-CoA dehydrogenase: 125037738.
26) Crotonoyl-CoA <=> (S)-3-Hydroxybutanoyl-CoA. (S)-3-Hydroxybutanoyl-CoA <=> Crotonoyl-CoA + H2O (R03026, EC 4.2.1.17). Catalysed by enoyl-CoA hydratase: Echs1; enoyl-CoA hydratase / long-chain 3-hydroxyacyl-CoA dehydrogenase: Mtpalpha.
27) (S)-3-Hydroxybutanoyl-CoA <=> Acetoacetyl-CoA. (S)-3-Hydroxybutanoyl-CoA + NAD+ <=> Acetoacetyl-CoA + NADH + H+ (R01975, EC 1.1.1.35). Catalysed by 3-hydroxyacyl-CoA dehydrogenase: 125032940.
28) Acetoacetyl-CoA <=> Acetyl-CoA. 2 Acetyl-CoA <=> CoA + Acetoacetyl-CoA (R00238, EC 2.3.1.16, 2.3.1.9). Catalysed by acetyl-CoA C-acetyltransferase: Acat1, Acat2; acetyl-CoA acyltransferase 2: yip2; acetyl-CoA acyltransferase: Mtpbeta.

Reaction sequence 3
1) Acyl-CoA + Acetyl-CoA => 3-Oxoacyl-CoA. Acyl-CoA + Acetyl-CoA <=> CoA + 3-Oxoacyl-CoA (R00391, EC 2.3.1.16). Catalysed by acetyl-CoA acyltransferase 2: yip2; acetyl-CoA acyltransferase: Mtpbeta.
2) 3-Oxoacyl-CoA => (3S)-3-Hydroxyacyl-CoA. (3S)-3-Hydroxyacyl-CoA + NAD+ <=> 3-Oxoacyl-CoA + NADH + H+ (R01778, EC 1.1.1.211, 1.1.1.35). Catalysed by 3-hydroxyacyl-CoA dehydrogenase: 125032940; enoyl-CoA hydratase / long-chain 3-hydroxyacyl-CoA dehydrogenase: Mtpalpha.
3) (3S)-3-Hydroxyacyl-CoA => trans-2,3-Dehydroacyl-CoA. (3S)-3-Hydroxyacyl-CoA <=> trans-2,3-Dehydroacyl-CoA + H2O (R02685, EC 4.2.1.17). Catalysed by enoyl-CoA hydratase: Echs1; enoyl-CoA hydratase / long-chain 3-hydroxyacyl-CoA dehydrogenase: Mtpalpha.
4) trans-2,3-Dehydroacyl-CoA => Acyl-CoA. Acyl-CoA + NADP+ <=> trans-2,3-Dehydroacyl-CoA + NADPH + H+ (R07162, EC 1.3.1.38). Catalysed by mitochondrial enoyl-[acyl-carrier protein] reductase / trans-2-enoyl-CoA reductase: 125038091.
5) From the substrate of step 1: Butanoyl-CoA + Acetyl-CoA <=> 3-Oxohexanoyl-CoA. Reaction R01177 (Acat1, Acat2, yip2, Mtpbeta), as in step 24 of reaction sequence 2.
6) 3-Oxohexanoyl-CoA <=> (S)-Hydroxyhexanoyl-CoA. Reaction R04748 (125032940, Mtpalpha), as in step 23 of reaction sequence 2.
7) (S)-Hydroxyhexanoyl-CoA <=> trans-Hex-2-enoyl-CoA. Reaction R04749 (Echs1, Mtpalpha), as in step 22 of reaction sequence 2.
8) trans-Hex-2-enoyl-CoA <=> Hexanoyl-CoA. trans-Hex-2-enoyl-CoA + NADPH + H+ <=> Hexanoyl-CoA + NADP+ (R06985, EC 1.3.1.38). Catalysed by mitochondrial enoyl-[acyl-carrier protein] reductase / trans-2-enoyl-CoA reductase: 125038091.
9) Hexanoyl-CoA + Acetyl-CoA <=> 3-Oxooctanoyl-CoA. Reaction R04747 (yip2, Mtpbeta), as in step 20 of reaction sequence 2.
10) 3-Oxooctanoyl-CoA <=> (S)-3-Hydroxyoctanoyl-CoA. Reaction R04745 (125032940, Mtpalpha), as in step 19 of reaction sequence 2.
11) (S)-3-Hydroxyoctanoyl-CoA <=> trans-Oct-2-enoyl-CoA. Reaction R04746 (Echs1, Mtpalpha), as in step 18 of reaction sequence 2.
12) trans-Oct-2-enoyl-CoA <=> Octanoyl-CoA. Octanoyl-CoA + NADP+ <=> trans-Oct-2-enoyl-CoA + NADPH + H+ (R03776, EC 1.3.1.38). Catalysed by mitochondrial enoyl-[acyl-carrier protein] reductase / trans-2-enoyl-CoA reductase: 125038091.
13) Octanoyl-CoA + Acetyl-CoA <=> 3-Oxodecanoyl-CoA. Reaction R03778 (yip2, Mtpbeta), as in step 16 of reaction sequence 2.
14) 3-Oxodecanoyl-CoA <=> (S)-Hydroxydecanoyl-CoA. Reaction R04743 (125032940, Mtpalpha), as in step 15 of reaction sequence 2.
15) (S)-Hydroxydecanoyl-CoA <=> trans-Dec-2-enoyl-CoA. Reaction R04744 (Echs1, Mtpalpha), as in step 14 of reaction sequence 2.
16) trans-Dec-2-enoyl-CoA <=> Decanoyl-CoA. Decanoyl-CoA + NADP+ <=> trans-Dec-2-enoyl-CoA + NADPH + H+ (R04753, EC 1.3.1.38). Catalysed by mitochondrial enoyl-[acyl-carrier protein] reductase / trans-2-enoyl-CoA reductase: 125038091.
17) Decanoyl-CoA + Acetyl-CoA <=> 3-Oxododecanoyl-CoA. Reaction R04742 (yip2, Mtpbeta), as in step 12 of reaction sequence 2.
18) 3-Oxododecanoyl-CoA <=> (S)-3-Hydroxydodecanoyl-CoA. Reaction R04741 (125032940, Mtpalpha), as in step 11 of reaction sequence 2.
19) (S)-3-Hydroxydodecanoyl-CoA <=> 2-trans-Dodecenoyl-CoA. Reaction R04170 (Echs1, Mtpalpha), as in step 10 of reaction sequence 2.
20) 2-trans-Dodecenoyl-CoA <=> Lauroyl-CoA. Lauroyl-CoA + NADP+ <=> 2-trans-Dodecenoyl-CoA + NADPH + H+ (R03856, EC 1.3.1.38). Catalysed by mitochondrial enoyl-[acyl-carrier protein] reductase / trans-2-enoyl-CoA reductase: 125038091.
21) Lauroyl-CoA + Acetyl-CoA <=> 3-Oxotetradecanoyl-CoA. Reaction R03858 (yip2, Mtpbeta), as in step 8 of reaction sequence 2.
22) 3-Oxotetradecanoyl-CoA <=> (S)-3-Hydroxytetradecanoyl-CoA. Reaction R04739 (125032940, Mtpalpha), as in step 7 of reaction sequence 2.
23) (S)-3-Hydroxytetradecanoyl-CoA <=> trans-Tetradec-2-enoyl-CoA. Reaction R04740 (Echs1, Mtpalpha), as in step 6 of reaction sequence 2.
24) trans-Tetradec-2-enoyl-CoA <=> Tetradecanoyl-CoA. Tetradecanoyl-CoA + NADP+ <=> trans-Tetradec-2-enoyl-CoA + NADPH + H+ (R03989, EC 1.3.1.38). Catalysed by mitochondrial enoyl-[acyl-carrier protein] reductase / trans-2-enoyl-CoA reductase: 125038091.
25) Tetradecanoyl-CoA + Acetyl-CoA <=> 3-Oxopalmitoyl-CoA. Reaction R03991 (yip2, Mtpbeta), as in step 4 of reaction sequence 2.
26) 3-Oxopalmitoyl-CoA <=> (S)-3-Hydroxyhexadecanoyl-CoA. Reaction R04737 (125032940, Mtpalpha), as in step 3 of reaction sequence 2.
27) (S)-3-Hydroxyhexadecanoyl-CoA <=> trans-Hexadec-2-enoyl-CoA. Reaction R04738 (Echs1, Mtpalpha), as in step 2 of reaction sequence 2.
28) trans-Hexadec-2-enoyl-CoA <=> Palmitoyl-CoA. Palmitoyl-CoA + NADP+ <=> trans-Hexadec-2-enoyl-CoA + NADPH + H+ (R01278, EC 1.3.1.38). Catalysed by mitochondrial enoyl-[acyl-carrier protein] reductase / trans-2-enoyl-CoA reductase: 125038091.

Reaction sequence 4
1) Dolichyl phosphate <=> N-Acetyl-D-glucosaminyldiphosphodolichol. UDP-N-acetyl-alpha-D-glucosamine + Dolichyl phosphate <=> UMP + N-Acetyl-D-glucosaminyldiphosphodolichol (R05969, EC 2.7.8.15). Catalysed by UDP-N-acetylglucosamine--dolichyl-phosphate N-acetylglucosaminephosphotransferase: Alg7 (125041830).
2) N-Acetyl-D-glucosaminyldiphosphodolichol <=> N,N'-Chitobiosyldiphosphodolichol. UDP-N-acetyl-D-glucosamine + N-Acetyl-D-glucosaminyldiphosphodolichol <=> UDP + N,N'-Chitobiosyldiphosphodolichol (R05970, EC 2.4.1.141). Catalysed by beta-1,4-N-acetylglucosaminyltransferase: Alg13 (125024907); beta-1,4-N-acetylglucosaminyltransferase: Alg14 (125041450).
3) N,N'-Chitobiosyldiphosphodolichol <=> (GlcNAc)2 (Man)1 (PP-Dol)1. GDP-D-mannose + N,N'-Chitobiosyldiphosphodolichol <=> GDP + G00003 (R05972, EC 2.4.1.142). Catalysed by beta-1,4-mannosyltransferase: Alg1 (125033366).
4) (GlcNAc)2 (Man)1 (PP-Dol)1 <=> (GlcNAc)2 (Man)2 (PP-Dol)1. GDP-D-mannose + G00003 <=> GDP + G00004 (R05973, EC 2.4.1.132). Catalysed by alpha-1,3/alpha-1,6-mannosyltransferase: Alg2 (125034274).
5) (GlcNAc)2 (Man)2 (PP-Dol)1 <=> (GlcNAc)2 (Man)3 (PP-Dol)1. GDP-D-mannose + G00004 <=> GDP + G00005 (R06238, EC 2.4.1.257). Catalysed by alpha-1,3/alpha-1,6-mannosyltransferase: Alg2.
6) (GlcNAc)2 (Man)3 (PP-Dol)1 <=> (GlcNAc)2 (Man)4 (PP-Dol)1. G00005 + GDP-D-mannose <=> G10526 + GDP (R06127, EC 2.4.1.131). Catalysed by alpha-1,2-mannosyltransferase: Alg11 (125038556).
7) (GlcNAc)2 (Man)4 (PP-Dol)1 <=> (GlcNAc)2 (Man)5 (PP-Dol)1. G10526 + GDP-D-mannose <=> G00006 + GDP (R06128, EC 2.4.1.131). Catalysed by alpha-1,2-mannosyltransferase: Alg11.
8) (GlcNAc)2 (Man)5 (PP-Dol)1 <=> (GlcNAc)2 (Man)6 (PP-Dol)1. Dolichyl phosphate D-mannose + G00006 <=> Dolichyl phosphate + G10595 (R06258, EC 2.4.1.258). Catalysed by alpha-1,3-mannosyltransferase: Alg3 (125030786).
9) (GlcNAc)2 (Man)6 (PP-Dol)1 <=> (GlcNAc)2 (Man)7 (PP-Dol)1. Dolichyl phosphate D-mannose + G10595 <=> Dolichyl phosphate + G10596 (R06259, EC 2.4.1.259). Catalysed by alpha-1,2-mannosyltransferase: Alg9 (125037382).
10) (GlcNAc)2 (Man)7 (PP-Dol)1 <=> (GlcNAc)2 (Man)8 (PP-Dol)1. Dolichyl phosphate D-mannose + G10596 <=> Dolichyl phosphate + G10597 (R06260, EC 2.4.1.260). Catalysed by alpha-1,6-mannosyltransferase: Alg12 (125033412).
11) (GlcNAc)2 (Man)8 (PP-Dol)1 <=> (GlcNAc)2 (Man)9 (PP-Dol)1. Dolichyl phosphate D-mannose + G10597 <=> Dolichyl phosphate + G00007 (R06261, EC 2.4.1.261). Catalysed by alpha-1,2-mannosyltransferase: Alg9.
12) From the substrate of step 1: Dolichyl phosphate <=> Dolichyl beta-D-glucosyl phosphate. UDP-glucose + Dolichyl phosphate <=> UDP + Dolichyl beta-D-glucosyl phosphate (R01005, EC 2.4.1.117). Catalysed by dolichyl-phosphate beta-glucosyltransferase: wol (125034832).
13) Dolichyl beta-D-glucosyl phosphate + (GlcNAc)2 (Man)9 (PP-Dol)1 <=> (Glc)1 (GlcNAc)2 (Man)9 (PP-Dol)1. Dolichyl D-glucosyl phosphate + G00007 <=> Dolichyl phosphate + G10598 (R06262, EC 2.4.1.267). Catalysed by alpha-1,3-glucosyltransferase: gny (125024870).
14) (Glc)1 (GlcNAc)2 (Man)9 (PP-Dol)1 <=> (Glc)2 (GlcNAc)2 (Man)9 (PP-Dol)1. Dolichyl D-glucosyl phosphate + G10598 <=> Dolichyl phosphate + G10599 (R06263, EC 2.4.1.265). Catalysed by alpha-1,3-glucosyltransferase: xit (125035811).
15) (Glc)2 (GlcNAc)2 (Man)9 (PP-Dol)1 <=> (Glc)3 (GlcNAc)2 (Man)9 (PP-Dol)1. Dolichyl D-glucosyl phosphate + G10599 <=> Dolichyl phosphate + G00008 (R06264, EC 2.4.1.256). Catalysed by alpha-1,2-glucosyltransferase: Alg10 (125034108).

Reaction sequence 5
1) Acetyl-CoA + Oxaloacetate <=> Citrate. Citrate + CoA <=> Acetyl-CoA + H2O + Oxaloacetate (R00351, EC 2.3.3.1). Catalysed by citrate synthase: kdn (125046371).
2) Citrate <=> Isocitrate. Citrate <=> cis-Aconitate + H2O (R01325, EC 4.2.1.3). Catalysed by aconitate hydratase: 125044203, 125044656. Then: Isocitrate <=> cis-Aconitate + H2O (R01900, EC 4.2.1.3). Catalysed by aconitate hydratase: 125044203, 125044656. Alternatively: Citrate <=> Isocitrate (R01324, EC 4.2.1.3). Catalysed by aconitate hydratase: 125044203, 125044656.
3) Isocitrate <=> 2-Oxoglutarate. Isocitrate + NADP+ <=> Oxalosuccinate + NADPH + H+ (R01899, EC 1.1.1.42). Catalysed by isocitrate dehydrogenase: Idh (125034236), 125042110. Then: Oxalosuccinate <=> 2-Oxoglutarate + CO2 (R00268, EC 1.1.1.42). Catalysed by isocitrate dehydrogenase: Idh, 125042110. Alternatively: Isocitrate + NADP+ <=> 2-Oxoglutarate + CO2 + NADPH + H+ (R00267, EC 1.1.1.42). Catalysed by isocitrate dehydrogenase: Idh, 125042110. Alternatively: Isocitrate + NAD+ <=> 2-Oxoglutarate + CO2 + NADH + H+ (R00709, EC 1.1.1.41). Catalysed by isocitrate dehydrogenase (NAD+): Idh3a (125033555), Idh3g (125035786), Idh3b (125045893).
4) 2-Oxoglutarate + Enzyme N6-(lipoyl)lysine => [Dihydrolipoyllysine-residue succinyltransferase] S-succinyldihydrolipoyllysine. 2-Oxoglutarate + Thiamin diphosphate <=> 3-Carboxy-1-hydroxypropyl-ThPP + CO2 (R00621, EC 1.2.4.2). Catalysed by 2-oxoglutarate dehydrogenase E1 component: Nc73EF (125040975). Then: 3-Carboxy-1-hydroxypropyl-ThPP + Enzyme N6-(lipoyl)lysine <=> [Dihydrolipoyllysine-residue succinyltransferase] S-succinyldihydrolipoyllysine + Thiamin diphosphate (R03316, EC 1.2.4.2). Catalysed by 2-oxoglutarate dehydrogenase E1 component: Nc73EF. Alternatively: 2-Oxoglutarate + Enzyme N6-(lipoyl)lysine <=> [Dihydrolipoyllysine-residue succinyltransferase] S-succinyldihydrolipoyllysine + CO2 (R01700, EC 1.2.4.2). Catalysed by 2-oxoglutarate dehydrogenase E1 component: Nc73EF.
5) [Dihydrolipoyllysine-residue succinyltransferase] S-succinyldihydrolipoyllysine => Succinyl-CoA + Enzyme N6-(dihydrolipoyl)lysine. Succinyl-CoA + Enzyme N6-(dihydrolipoyl)lysine <=> CoA + [Dihydrolipoyllysine-residue succinyltransferase] S-succinyldihydrolipoyllysine (R02570, EC 2.3.1.61). Catalysed by 2-oxoglutarate dehydrogenase E2 component (dihydrolipoamide succinyltransferase): 125034707.
6) Enzyme N6-(dihydrolipoyl)lysine <=> Enzyme N6-(lipoyl)lysine. Enzyme N6-(dihydrolipoyl)lysine + NAD+ <=> Enzyme N6-(lipoyl)lysine + NADH + H+ (R07618, EC 1.8.1.4). Catalysed by dihydrolipoyl dehydrogenase: 125044362.
7) Succinyl-CoA <=> Succinate. GTP + Succinate + CoA <=> GDP + Orthophosphate + Succinyl-CoA (R00432, EC 6.2.1.4). Catalysed by succinyl-CoA synthetase alpha subunit: Scsalpha1 (125037431); succinyl-CoA synthetase beta subunit: ScsbetaG (125039914), ScsbetaA (125043250). Alternatively: ITP + Succinate + CoA <=> IDP + Orthophosphate + Succinyl-CoA (R00727, EC 6.2.1.4). Catalysed by succinyl-CoA synthetase alpha subunit: Scsalpha1; succinyl-CoA synthetase beta subunit: ScsbetaG, ScsbetaA.
8) Succinate <=> Fumarate. Quinone + Succinate <=> Hydroquinone + Fumarate (R02164, EC 1.3.5.1). Catalysed by succinate dehydrogenase (ubiquinone) flavoprotein subunit: SdhA (125032953); succinate dehydrogenase (ubiquinone) iron-sulfur subunit: SdhB (125031734); succinate dehydrogenase (ubiquinone) cytochrome b560 subunit: 125040012; succinate dehydrogenase (ubiquinone) membrane anchor subunit: SdhD (125032399).
9) Fumarate <=> (S)-Malate. (S)-Malate <=> Fumarate + H2O (R01082, EC 4.2.1.2). Catalysed by fumarate hydratase, class II: 125043480.
10) (S)-Malate <=> Oxaloacetate. (S)-Malate + NAD+ <=> Oxaloacetate + NADH + H+ (R00342, EC 1.1.1.37). Catalysed by malate dehydrogenase: Mdh1 (125047978); malate dehydrogenase: Mdh2 (125046792).

Reaction sequence 6
1) beta-D-Glucose 6-phosphate <=> D-Glucono-1,5-lactone 6-phosphate. beta-D-Glucose 6-phosphate + NADP+ <=> D-Glucono-1,5-lactone 6-phosphate + NADPH + H+ (R02736, EC 1.1.1.363, 1.1.1.49). Catalysed by glucose-6-phosphate 1-dehydrogenase: 125039908. Alternatively: beta-D-Glucose 6-phosphate + NAD+ <=> D-Glucono-1,5-lactone 6-phosphate + NADH + H+ (R10907, EC 1.1.1.363). Catalysed by glucose-6-phosphate 1-dehydrogenase: 125039908.
2) D-Glucono-1,5-lactone 6-phosphate <=> 6-Phospho-D-gluconate. D-Glucono-1,5-lactone 6-phosphate + H2O <=> 6-Phospho-D-gluconate (R02035, EC 3.1.1.31). Catalysed by 6-phosphogluconolactonase: 125039891.
3) 6-Phospho-D-gluconate <=> D-Ribulose 5-phosphate. 6-Phospho-D-gluconate + NADP+ <=> D-Ribulose 5-phosphate + CO2 + NADPH + H+ (R01528, EC 1.1.1.44). Catalysed by 6-phosphogluconate dehydrogenase: Pgd (125046774). Alternatively: 6-Phospho-D-gluconate + NAD+ <=> D-Ribulose 5-phosphate + CO2 + NADH + H+ (R10221, EC 1.1.1.343). Catalysed by 6-phosphogluconate dehydrogenase: Pgd.
4) D-Ribulose 5-phosphate <=> D-Xylulose 5-phosphate (R01529, EC 5.1.3.1). Catalysed by ribulose-phosphate 3-epimerase: Rpe (125039787).
5) From the product of step 3: D-Ribulose 5-phosphate <=> D-Ribose 5-phosphate. D-Ribose 5-phosphate <=> D-Ribulose 5-phosphate (R01056, EC 5.3.1.6). Catalysed by ribose 5-phosphate isomerase A: Rpi (125035096).
6) D-Ribose 5-phosphate + D-Xylulose 5-phosphate <=> Sedoheptulose 7-phosphate + D-Glyceraldehyde 3-phosphate. Sedoheptulose 7-phosphate + D-Glyceraldehyde 3-phosphate <=> D-Ribose 5-phosphate + D-Xylulose 5-phosphate (R01641, EC 2.2.1.1). Catalysed by transketolase: 125046620.
7) Sedoheptulose 7-phosphate + D-Glyceraldehyde 3-phosphate <=> D-Erythrose 4-phosphate + D-Fructose 6-phosphate (R08575, EC 2.2.1.2). Catalysed by transaldolase: Taldo (125041457).
8) D-Erythrose 4-phosphate + D-Xylulose 5-phosphate <=> D-Fructose 6-phosphate + D-Glyceraldehyde 3-phosphate. D-Fructose 6-phosphate + D-Glyceraldehyde 3-phosphate <=> D-Erythrose 4-phosphate + D-Xylulose 5-phosphate (R01067, EC 2.2.1.1). Catalysed by transketolase: 125046620.
9) D-Fructose 6-phosphate <=> alpha-D-Glucose 6-phosphate. alpha-D-Glucose 6-phosphate <=> D-Fructose 6-phosphate (R13199, EC 5.3.1.9). Catalysed by glucose-6-phosphate isomerase: Pgi (125037818).

The pathway described above: Metabolic pathways - Penaeus chinensis (fleshy prawn)
KEGG pathway pchn01100
Class: Pathway map
